NT5020 (franciscozorrilla/melanie_screen_GEMs): Xylan Metabolism
Organism: an organism or community that the file does not name
4 reactions and 1 gene.
The model file names no subsystems; reactions are grouped by the subsystem or pathway that their identifiers have in BiGG, VMH, KEGG or MetaCyc, so a group may be only a fragment of its pathway.

1. Alpha-glucuronidase, de-branching xylan
   H2O + Xylan (4 backbone units, 1 glcur side chain) <=> D-Glucuronate + Xylotetraose  (cytosol)

2. Exo-xylosidase
   3 H2O + Xylotetraose <=> 4 D-Xylose  (cytosol)
   Genes: NC_014371_1_153

3. Exo-xylosidase
   2 H2O + Xylotriose <=> 3 D-Xylose  (cytosol)
   Genes: NC_014371_1_153

4. Exo-xylosidase
   H2O + Xylobiose <=> 2 D-Xylose  (cytosol)
   Genes: NC_014371_1_153